One subsystem of AGORA2 Veillonella montpellierensis DSM 17217, a genome-scale metabolic model of Veillonella montpellierensis DSM 17217, version 2.01: 3 reactions and 3 genes.

- Nicotinamide adenine dinucleotide + Prephenate → 3-(4-hydroxyphenyl)pyruvate + Carbon dioxide + Nicotinamide adenine dinucleotide - reduced in the cytosol. prephenate dehydrogenase (EC 1.3.1.12), encoded by K357_RS0107200. MetaNetX MNXR4402.
- 2-Oxoglutarate + L-tyrosine ⇌ 3-(4-hydroxyphenyl)pyruvate + L-glutamate in the cytosol. Tyrosine Transaminase (EC 2.6.1.1, 2.6.1.5, 2.6.1.57, 2.6.1.9), encoded by (K357_RS0103015 or K357_RS0105090) or K357_RS0103015 or K357_RS0103015. KEGG R00734; MetaNetX MNXR105000.
- Nicotinamide adenine dinucleotide phosphate + Prephenate → 3-(4-hydroxyphenyl)pyruvate + Carbon dioxide + Nicotinamide adenine dinucleotide phosphate - reduced in the cytosol. PrephenateNADP+ oxidoreductase(decarboxylating) (EC 1.3.1.13), encoded by K357_RS0107200. MetaNetX MNXR4403.

Subsystem: Tyrosine metabolism